One subsystem of AGORA2 Staphylococcus epidermidis NIHLM053, a genome-scale metabolic model of Staphylococcus epidermidis NIHLM053, version 2.01: 10 reactions and 12 genes.

1. (5-Glutamyl)-peptide:amino-acid 5-glutamyltransferase, EC 2.3.2.2
   L-3-Cyanoalanine + L-glutamate + H+ <=> gamma-Glutamyl-beta-cyanoalanine + H2O  (cytosol)
   Genes: WP_002447101.1

2. (5-Glutamyl)-peptide:amino-acid 5-glutamyltransferase, EC 2.3.2.2
   L-3-Cyanoalanine + L-glutamate + 2 H+ => gamma-Glutamyl-3-aminopropiononitrile + CO2 + H2O  (cytosol)
   Genes: WP_002447101.1

3. Alanyl Aminopeptidase (Cys-Gly), EC 3.4.11.1, 3.4.11.2, 3.4.11.23, 3.4.13.-, 3.4.13.18
   L-cysteinylglycine + H2O => L-cysteine + Glycine  (cytosol)
   Genes: (HMPREF9988_RS08860 or WP_002447444.1) or HMPREF9988_RS01490 or HMPREF9988_RS04450

4. Gamma-Glutamylcysteine Synthetase, EC 6.3.2.2
   ATP + L-cysteine + L-glutamate => ADP + gamma-L-Glutamyl-L-cysteine + H+ + phosphate  (cytosol)

5. Glutathione Synthetase, EC 6.3.2.3
   ATP + gamma-L-Glutamyl-L-cysteine + Glycine => ADP + Reduced glutathione + H+ + phosphate  (cytosol)

6. glutathione:NADP+ oxidoreductase (CoA-acylating)
   CoA + Reduced glutathione + NADP+ <=> CoA-glutathione + NADPH  (cytosol)
   Genes: HMPREF9988_RS01345 or WP_002496537.1 or WP_002458263.1

7. Glutathione: 15-HPETE oxidoreductase
   15(S)-HPETE(1-) + 2 Reduced glutathione <=> Oxidized glutathione + H2O + (15S)-15-Hydroxy-5,8,11-cis-13-trans-eicosatetraenoate  (cytosol)
   Genes: WP_002496688.1 or WP_002446329.1

8. Glutathione Peroxidase, EC 1.11.1.9
   2 Reduced glutathione + Hydrogen peroxide => Oxidized glutathione + 2 H2O  (cytosol)
   Genes: (WP_002496688.1 or WP_002446329.1) or (WP_002446329.1 or WP_002496688.1)

9. Gamma-glutamyltransferase, EC 2.3.2.2
   L-cysteinylglycine + L-glutamate => Reduced glutathione + H2O  (cytosol)
   Genes: WP_002447101.1

10. trypanothione:hydroperoxide oxidoreductase
   N1,N8-Bis(glutathionyl)spermidine + Hydroperoxide <=> H2O + ROH + Trypanothione disulfide  (cytosol)
   Genes: WP_002496998.1 or WP_002447697.1

Genes: WP_002447101.1, HMPREF9988_RS08860, WP_002447444.1, HMPREF9988_RS01490, HMPREF9988_RS04450, HMPREF9988_RS01345, WP_002496537.1, WP_002458263.1, WP_002496688.1, WP_002446329.1, WP_002496998.1, WP_002447697.1

Subsystem: Glutathione metabolism